NP_bin_53_pep (JianfengLiu1/Biohydrogen_GEMs_iMeta): Histidine metabolism
Organism: an organism or community that the file does not name
11 reactions and 6 genes.
The model file names no subsystems; reactions are grouped by the subsystem or pathway that their identifiers have in BiGG, VMH, KEGG or MetaCyc, so a group may be only a fragment of its pathway.

1. Phosphoribosylpyrophosphate synthetase, EC 2.7.6.1
   ATP + Alpha-D-Ribose 5-phosphate <=> AMP + H+ + 5-Phospho-alpha-D-ribose 1-diphosphate  (cytosol)
   Genes: NP_bin_53_GM000099
   MetaNetX MNXR103215

2. ATP phosphoribosyltransferase, EC 2.4.2.17
   ATP + 5-Phospho-alpha-D-ribose 1-diphosphate => 1-(5-Phosphoribosyl)-ATP + Diphosphate  (cytosol)
   Rhea http://identifiers.org/rhea/18473,http://identifiers.org/rhea/18474,http://identifiers.org/rhea/18475,http://identifiers.org/rhea/18476

3. 1-(5-phosphoribosyl)-5-[(5-phosphoribosylamino)methylideneamino)imidazole-4-carboxamide isomerase, EC 5.3.1.16
   1-(5-Phosphoribosyl)-5-[(5-phosphoribosylamino)methylideneamino]imidazole-4-carboxamide <=> 5-[(5-phospho-1-deoxyribulos-1-ylamino)methylideneamino]-1-(5-phosphoribosyl)imidazole-4-carboxamide  (cytosol)
   Rhea http://identifiers.org/rhea/15469,http://identifiers.org/rhea/15470,http://identifiers.org/rhea/15471,http://identifiers.org/rhea/15472

4. Imidazole-glycerol-3-phosphate synthase, EC 2.4.2.-, 4.1.3.-, 4.3.2.
   5-[(5-phospho-1-deoxyribulos-1-ylamino)methylideneamino]-1-(5-phosphoribosyl)imidazole-4-carboxamide + L-Glutamine => D-erythro-1-(Imidazol-4-yl)glycerol 3-phosphate + 5-Amino-1-(5-Phospho-D-ribosyl)imidazole-4-carboxamide + L-Glutamate + H+  (cytosol)
   Rhea http://identifiers.org/rhea/24793,http://identifiers.org/rhea/24794,http://identifiers.org/rhea/24795,http://identifiers.org/rhea/24796

5. Histidinol-phosphate transaminase, EC 2.6.1.9
   3-(Imidazol-4-yl)-2-oxopropyl phosphate + L-Glutamate => L-Histidinol phosphate + 2-Oxoglutarate  (cytosol)
   Rhea http://identifiers.org/rhea/23744,http://identifiers.org/rhea/23745,http://identifiers.org/rhea/23746,http://identifiers.org/rhea/23747

6. Histidinol-phosphatase, cytosol, EC 3.1.3.15
   H2O + H+ + L-Histidinol phosphate => L-Histidinol + Phosphate  (cytosol)
   Rhea http://identifiers.org/rhea/14465,http://identifiers.org/rhea/14466,http://identifiers.org/rhea/14467,http://identifiers.org/rhea/14468

7. Histidinol dehydrogenase, EC 1.1.1.23
   L-Histidinol + H2O + 2 NAD+ => 3 H+ + L-Histidine + 2 NADH  (cytosol)
   Rhea http://identifiers.org/rhea/20641,http://identifiers.org/rhea/20642,http://identifiers.org/rhea/20643,http://identifiers.org/rhea/20644

8. Histidase r, EC 4.3.1.3
   L-Histidine => Ammonium + Urocanate  (cytosol)
   Genes: NP_bin_53_GM000421 or NP_bin_53_GM001083
   Rhea 21232, 21233; KEGG R01168; MetaNetX MNXR100639

9. Urocanase, EC 4.2.1.49
   H2O + Urocanate => 4-Imidazolone-5-propanoate  (cytosol)
   Genes: NP_bin_53_GM000425
   Rhea 13101, 13102; KEGG R02914; MetaNetX MNXR105150

10. Imidazolonepropionase, EC 3.5.2.7
   4-Imidazolone-5-propanoate + H2O => N-Formimidoyl-L-glutamate  (cytosol)
   Genes: NP_bin_53_GM001110
   Rhea 23660, 23661; KEGG R02288; MetaNetX MNXR100896

11. Formimidoyltransferase cyclodeaminase, EC 2.1.2.5, 4.3.1.4
   N-Formimidoyl-L-glutamate + 5,6,7,8-Tetrahydrofolate => 5-Formiminotetrahydrofolate + L-Glutamate  (cytosol)
   Genes: NP_bin_53_GM001244
   Rhea 15097, 15098; KEGG R02287; MetaNetX MNXR100281